Inorganic Ion Transport and Metabolism in Dokdonia donghaensis DSW-1
Subsystem of KBase model GCF_001653755.1, a genome-scale metabolic model of Dokdonia donghaensis DSW-1. It holds 5 reactions and 2 genes.
The model file names no subsystems; reactions are grouped by the subsystem or pathway that their identifiers have in BiGG, VMH, KEGG or MetaCyc, so a group may be only a fragment of its pathway.

reaction | equation | compartment | EC | gene rule | PMID
rxn05516_c0: Cadmium-translocating P-type ATPase | H2O [cytosol] + ATP [cytosol] + Cd2+ [cytosol] -> ADP [cytosol] + Phosphate [cytosol] + H+ [cytosol] + Cd2+ [extracellular space] | several | 3.6.3.3, 3.6.3.46, 3.A.3.-.- | I597_RS09055 | -
rxn05555_c0: iron (II) transport via ABC system | H2O [cytosol] + ATP [cytosol] + Fe2+ [extracellular space] -> ADP [cytosol] + Phosphate [cytosol] + H+ [cytosol] + Fe2+ [cytosol] | several | - | I597_RS04265 | -
rxn05195_c0: ATP phosphohydrolase (ferric-ion-transporting) | H2O [cytosol] + ATP [cytosol] + fe3 [extracellular space] -> ADP [cytosol] + Phosphate [cytosol] + H+ [cytosol] + fe3 [cytosol] | several | 3.6.3.30, 7.2.2.e | - | -
rxn10343_c0: Mercury (Hg+2) ABC transporter | H2O [cytosol] + ATP [cytosol] + Hg2+ [cytosol] -> ADP [cytosol] + Phosphate [cytosol] + H+ [cytosol] + Hg2+ [extracellular space] | several | - | I597_RS09055 | -
rxn08688_c0: Hydrogen sulfide oxidation | Sulfate + H+ -> 2 O2 + H2S | cytosol | - | - | -

Genes: I597_RS09055, I597_RS04265